Fatty acid metabolism - Asterias amurensis (Northern Pacific seastar)
KEGG pathway aamu01212
Organism: Asterias amurensis (Northern Pacific seastar) (Eukaryotes > Animals > other Deuterostomes > Echinoderms)
Genes are placed on KEGG's reference pathway by orthology. The organism may not use every step.
Only part of this genome's gene assignments is listed here.
Class: Pathway map

[beta-Oxidation (module M00087, complete in this genome)]
(1) Palmitoyl-CoA => trans-Hexadec-2-enoyl-CoA. Palmitoyl-CoA + FAD <=> trans-Hexadec-2-enoyl-CoA + FADH2 (R01279, EC 1.3.3.6, 1.3.8.7, 1.3.8.9). Catalysed by acyl-CoA oxidase: 139949859; acyl-CoA dehydrogenase: 139948321; very long chain acyl-CoA dehydrogenase: 139945206.
(2) trans-Hexadec-2-enoyl-CoA <=> (S)-3-Hydroxyhexadecanoyl-CoA. (S)-3-Hydroxyhexadecanoyl-CoA <=> trans-Hexadec-2-enoyl-CoA + H2O (R04738, EC 4.2.1.17). Catalysed by enoyl-CoA hydratase: 139944228; enoyl-CoA hydratase / 3-hydroxyacyl-CoA dehydrogenase / 3,2-trans-enoyl-CoA isomerase: 139949278; enoyl-CoA hydratase / long-chain 3-hydroxyacyl-CoA dehydrogenase: 139952214.
(3) (S)-3-Hydroxyhexadecanoyl-CoA <=> 3-Oxopalmitoyl-CoA. (S)-3-Hydroxyhexadecanoyl-CoA + NAD+ <=> 3-Oxopalmitoyl-CoA + NADH + H+ (R04737, EC 1.1.1.211, 1.1.1.35). Catalysed by 3-hydroxyacyl-CoA dehydrogenase: 139953199; enoyl-CoA hydratase / 3-hydroxyacyl-CoA dehydrogenase / 3,2-trans-enoyl-CoA isomerase: 139949278; enoyl-CoA hydratase / long-chain 3-hydroxyacyl-CoA dehydrogenase: 139952214.
(4) 3-Oxopalmitoyl-CoA <=> Tetradecanoyl-CoA + Acetyl-CoA. Tetradecanoyl-CoA + Acetyl-CoA <=> CoA + 3-Oxopalmitoyl-CoA (R03991, EC 2.3.1.16). Catalysed by acetyl-CoA acyltransferase 2: 139942872; acetyl-CoA acyltransferase: 139952309; acetyl-CoA acyltransferase 1: 139948784.
(5) Tetradecanoyl-CoA => trans-Tetradec-2-enoyl-CoA. Tetradecanoyl-CoA + FAD <=> trans-Tetradec-2-enoyl-CoA + FADH2 (R03990, EC 1.3.3.6, 1.3.8.7, 1.3.8.9). Catalysed by acyl-CoA oxidase: 139949859; acyl-CoA dehydrogenase: 139948321; very long chain acyl-CoA dehydrogenase: 139945206.
(6) trans-Tetradec-2-enoyl-CoA <=> (S)-3-Hydroxytetradecanoyl-CoA. (S)-3-Hydroxytetradecanoyl-CoA <=> trans-Tetradec-2-enoyl-CoA + H2O (R04740, EC 4.2.1.17). Catalysed by enoyl-CoA hydratase: 139944228; enoyl-CoA hydratase / 3-hydroxyacyl-CoA dehydrogenase / 3,2-trans-enoyl-CoA isomerase: 139949278; enoyl-CoA hydratase / long-chain 3-hydroxyacyl-CoA dehydrogenase: 139952214.
(7) (S)-3-Hydroxytetradecanoyl-CoA <=> 3-Oxotetradecanoyl-CoA. (S)-3-Hydroxytetradecanoyl-CoA + NAD+ <=> 3-Oxotetradecanoyl-CoA + NADH (R04739, EC 1.1.1.211, 1.1.1.35). Catalysed by 3-hydroxyacyl-CoA dehydrogenase: 139953199; enoyl-CoA hydratase / 3-hydroxyacyl-CoA dehydrogenase / 3,2-trans-enoyl-CoA isomerase: 139949278; enoyl-CoA hydratase / long-chain 3-hydroxyacyl-CoA dehydrogenase: 139952214.
(8) 3-Oxotetradecanoyl-CoA <=> Lauroyl-CoA + Acetyl-CoA. Lauroyl-CoA + Acetyl-CoA <=> CoA + 3-Oxotetradecanoyl-CoA (R03858, EC 2.3.1.16). Catalysed by acetyl-CoA acyltransferase 2: 139942872; acetyl-CoA acyltransferase: 139952309; acetyl-CoA acyltransferase 1: 139948784.
(9) Lauroyl-CoA => 2-trans-Dodecenoyl-CoA. Lauroyl-CoA + FAD <=> 2-trans-Dodecenoyl-CoA + FADH2 (R03857, EC 1.3.3.6, 1.3.8.7). Catalysed by acyl-CoA oxidase: 139949859; acyl-CoA dehydrogenase: 139948321.
(10) 2-trans-Dodecenoyl-CoA <=> (S)-3-Hydroxydodecanoyl-CoA. (S)-3-Hydroxydodecanoyl-CoA <=> 2-trans-Dodecenoyl-CoA + H2O (R04170, EC 4.2.1.17). Catalysed by enoyl-CoA hydratase: 139944228; enoyl-CoA hydratase / 3-hydroxyacyl-CoA dehydrogenase / 3,2-trans-enoyl-CoA isomerase: 139949278; enoyl-CoA hydratase / long-chain 3-hydroxyacyl-CoA dehydrogenase: 139952214.
(11) (S)-3-Hydroxydodecanoyl-CoA <=> 3-Oxododecanoyl-CoA. (S)-3-Hydroxydodecanoyl-CoA + NAD+ <=> 3-Oxododecanoyl-CoA + NADH + H+ (R04741, EC 1.1.1.211, 1.1.1.35). Catalysed by 3-hydroxyacyl-CoA dehydrogenase: 139953199; enoyl-CoA hydratase / 3-hydroxyacyl-CoA dehydrogenase / 3,2-trans-enoyl-CoA isomerase: 139949278; enoyl-CoA hydratase / long-chain 3-hydroxyacyl-CoA dehydrogenase: 139952214.
(12) 3-Oxododecanoyl-CoA <=> Decanoyl-CoA + Acetyl-CoA. Decanoyl-CoA + Acetyl-CoA <=> CoA + 3-Oxododecanoyl-CoA (R04742, EC 2.3.1.16). Catalysed by acetyl-CoA acyltransferase 2: 139942872; acetyl-CoA acyltransferase: 139952309; acetyl-CoA acyltransferase 1: 139948784.
(13) Decanoyl-CoA => trans-Dec-2-enoyl-CoA. Decanoyl-CoA + FAD <=> trans-Dec-2-enoyl-CoA + FADH2 (R04754, EC 1.3.3.6, 1.3.8.7). Catalysed by acyl-CoA oxidase: 139949859; acyl-CoA dehydrogenase: 139948321.
(14) trans-Dec-2-enoyl-CoA <=> (S)-Hydroxydecanoyl-CoA. (S)-Hydroxydecanoyl-CoA <=> trans-Dec-2-enoyl-CoA + H2O (R04744, EC 4.2.1.17). Catalysed by enoyl-CoA hydratase: 139944228; enoyl-CoA hydratase / 3-hydroxyacyl-CoA dehydrogenase / 3,2-trans-enoyl-CoA isomerase: 139949278; enoyl-CoA hydratase / long-chain 3-hydroxyacyl-CoA dehydrogenase: 139952214.
(15) (S)-Hydroxydecanoyl-CoA <=> 3-Oxodecanoyl-CoA. (S)-Hydroxydecanoyl-CoA + NAD+ <=> 3-Oxodecanoyl-CoA + NADH + H+ (R04743, EC 1.1.1.211, 1.1.1.35). Catalysed by 3-hydroxyacyl-CoA dehydrogenase: 139953199; enoyl-CoA hydratase / 3-hydroxyacyl-CoA dehydrogenase / 3,2-trans-enoyl-CoA isomerase: 139949278; enoyl-CoA hydratase / long-chain 3-hydroxyacyl-CoA dehydrogenase: 139952214.
(16) 3-Oxodecanoyl-CoA <=> Octanoyl-CoA + Acetyl-CoA. Octanoyl-CoA + Acetyl-CoA <=> CoA + 3-Oxodecanoyl-CoA (R03778, EC 2.3.1.16). Catalysed by acetyl-CoA acyltransferase 2: 139942872; acetyl-CoA acyltransferase: 139952309; acetyl-CoA acyltransferase 1: 139948784.
(17) Octanoyl-CoA => trans-Oct-2-enoyl-CoA. Octanoyl-CoA + FAD <=> trans-Oct-2-enoyl-CoA + FADH2 (R03777, EC 1.3.3.6, 1.3.8.7). Catalysed by acyl-CoA oxidase: 139949859; acyl-CoA dehydrogenase: 139948321.
(18) trans-Oct-2-enoyl-CoA <=> (S)-3-Hydroxyoctanoyl-CoA. (S)-3-Hydroxyoctanoyl-CoA <=> trans-Oct-2-enoyl-CoA + H2O (R04746, EC 4.2.1.17). Catalysed by enoyl-CoA hydratase: 139944228; enoyl-CoA hydratase / 3-hydroxyacyl-CoA dehydrogenase / 3,2-trans-enoyl-CoA isomerase: 139949278; enoyl-CoA hydratase / long-chain 3-hydroxyacyl-CoA dehydrogenase: 139952214.
(19) (S)-3-Hydroxyoctanoyl-CoA <=> 3-Oxooctanoyl-CoA. (S)-3-Hydroxyoctanoyl-CoA + NAD+ <=> 3-Oxooctanoyl-CoA + NADH + H+ (R04745, EC 1.1.1.211, 1.1.1.35). Catalysed by 3-hydroxyacyl-CoA dehydrogenase: 139953199; enoyl-CoA hydratase / 3-hydroxyacyl-CoA dehydrogenase / 3,2-trans-enoyl-CoA isomerase: 139949278; enoyl-CoA hydratase / long-chain 3-hydroxyacyl-CoA dehydrogenase: 139952214.
(20) 3-Oxooctanoyl-CoA <=> Hexanoyl-CoA + Acetyl-CoA. Hexanoyl-CoA + Acetyl-CoA <=> CoA + 3-Oxooctanoyl-CoA (R04747, EC 2.3.1.16). Catalysed by acetyl-CoA acyltransferase 2: 139942872; acetyl-CoA acyltransferase: 139952309; acetyl-CoA acyltransferase 1: 139948784.
(21) Hexanoyl-CoA => trans-Hex-2-enoyl-CoA. Hexanoyl-CoA + FAD <=> trans-Hex-2-enoyl-CoA + FADH2 (R04751, EC 1.3.3.6, 1.3.8.1, 1.3.8.5, 1.3.8.7). Catalysed by acyl-CoA oxidase: 139949859; butyryl-CoA dehydrogenase: 139938410; acyl-CoA dehydrogenase: 139948321; short-chain 2-methylacyl-CoA dehydrogenase: 139940754.
(22) trans-Hex-2-enoyl-CoA <=> (S)-Hydroxyhexanoyl-CoA. (S)-Hydroxyhexanoyl-CoA <=> trans-Hex-2-enoyl-CoA + H2O (R04749, EC 4.2.1.17). Catalysed by enoyl-CoA hydratase: 139944228; enoyl-CoA hydratase / 3-hydroxyacyl-CoA dehydrogenase / 3,2-trans-enoyl-CoA isomerase: 139949278; enoyl-CoA hydratase / long-chain 3-hydroxyacyl-CoA dehydrogenase: 139952214.
(23) (S)-Hydroxyhexanoyl-CoA <=> 3-Oxohexanoyl-CoA. (S)-Hydroxyhexanoyl-CoA + NAD+ <=> 3-Oxohexanoyl-CoA + NADH + H+ (R04748, EC 1.1.1.211, 1.1.1.35). Catalysed by 3-hydroxyacyl-CoA dehydrogenase: 139953199; enoyl-CoA hydratase / 3-hydroxyacyl-CoA dehydrogenase / 3,2-trans-enoyl-CoA isomerase: 139949278; enoyl-CoA hydratase / long-chain 3-hydroxyacyl-CoA dehydrogenase: 139952214.
(24) 3-Oxohexanoyl-CoA <=> Butanoyl-CoA + Acetyl-CoA. Acetyl-CoA + Butanoyl-CoA <=> CoA + 3-Oxohexanoyl-CoA (R01177, EC 2.3.1.16). Catalysed by acetyl-CoA acyltransferase 2: 139942872; acetyl-CoA acyltransferase: 139952309; acetyl-CoA acyltransferase 1: 139948784.
(25) Butanoyl-CoA <=> Crotonoyl-CoA. Butanoyl-CoA + FAD <=> FADH2 + Crotonoyl-CoA (R01175, EC 1.3.3.6, 1.3.8.1, 1.3.8.7). Catalysed by acyl-CoA oxidase: 139949859; butyryl-CoA dehydrogenase: 139938410; acyl-CoA dehydrogenase: 139948321; short-chain 2-methylacyl-CoA dehydrogenase: 139940754.
(26) Crotonoyl-CoA <=> (S)-3-Hydroxybutanoyl-CoA. (S)-3-Hydroxybutanoyl-CoA <=> Crotonoyl-CoA + H2O (R03026, EC 4.2.1.17). Catalysed by enoyl-CoA hydratase: 139944228; enoyl-CoA hydratase / 3-hydroxyacyl-CoA dehydrogenase / 3,2-trans-enoyl-CoA isomerase: 139949278; enoyl-CoA hydratase / long-chain 3-hydroxyacyl-CoA dehydrogenase: 139952214.
(27) (S)-3-Hydroxybutanoyl-CoA <=> Acetoacetyl-CoA. (S)-3-Hydroxybutanoyl-CoA + NAD+ <=> Acetoacetyl-CoA + NADH + H+ (R01975, EC 1.1.1.35). Catalysed by 3-hydroxyacyl-CoA dehydrogenase: 139953199; enoyl-CoA hydratase / 3-hydroxyacyl-CoA dehydrogenase / 3,2-trans-enoyl-CoA isomerase: 139949278.
(28) Acetoacetyl-CoA <=> Acetyl-CoA. 2 Acetyl-CoA <=> CoA + Acetoacetyl-CoA (R00238, EC 2.3.1.16). Catalysed by acetyl-CoA acyltransferase 2: 139942872; acetyl-CoA acyltransferase: 139952309; acetyl-CoA acyltransferase 1: 139948784.

[Fatty acid elongation in mitochondria (module M00085, complete in this genome)]
(1) Acyl-CoA + Acetyl-CoA => 3-Oxoacyl-CoA. Acyl-CoA + Acetyl-CoA <=> CoA + 3-Oxoacyl-CoA (R00391, EC 2.3.1.16). Catalysed by acetyl-CoA acyltransferase 2: 139942872; acetyl-CoA acyltransferase: 139952309.
(2) 3-Oxoacyl-CoA => (3S)-3-Hydroxyacyl-CoA. (3S)-3-Hydroxyacyl-CoA + NAD+ <=> 3-Oxoacyl-CoA + NADH + H+ (R01778, EC 1.1.1.211, 1.1.1.35). Catalysed by 3-hydroxyacyl-CoA dehydrogenase: 139953199; enoyl-CoA hydratase / long-chain 3-hydroxyacyl-CoA dehydrogenase: 139952214.
(3) (3S)-3-Hydroxyacyl-CoA => trans-2,3-Dehydroacyl-CoA. (3S)-3-Hydroxyacyl-CoA <=> trans-2,3-Dehydroacyl-CoA + H2O (R02685, EC 4.2.1.17). Catalysed by enoyl-CoA hydratase: 139944228; enoyl-CoA hydratase / long-chain 3-hydroxyacyl-CoA dehydrogenase: 139952214.
(4) trans-2,3-Dehydroacyl-CoA => Acyl-CoA. Acyl-CoA + NADP+ <=> trans-2,3-Dehydroacyl-CoA + NADPH + H+ (R07162, EC 1.3.1.38). Catalysed by mitochondrial enoyl-[acyl-carrier protein] reductase / trans-2-enoyl-CoA reductase: 139952148.
(5) From the substrate of step 1: Butanoyl-CoA + Acetyl-CoA <=> 3-Oxohexanoyl-CoA. Reaction R01177 (139942872, 139952309, 139948784), as in step 24 of module M00087.
(6) 3-Oxohexanoyl-CoA <=> (S)-Hydroxyhexanoyl-CoA. Reaction R04748 (139953199, 139949278, 139952214), as in step 23 of module M00087.
(7) (S)-Hydroxyhexanoyl-CoA <=> trans-Hex-2-enoyl-CoA. Reaction R04749 (139944228, 139949278, 139952214), as in step 22 of module M00087.
(8) trans-Hex-2-enoyl-CoA => Hexanoyl-CoA. trans-Hex-2-enoyl-CoA + NADPH + H+ <=> Hexanoyl-CoA + NADP+ (R06985, EC 1.3.1.38). Catalysed by mitochondrial enoyl-[acyl-carrier protein] reductase / trans-2-enoyl-CoA reductase: 139952148.
(9) Hexanoyl-CoA + Acetyl-CoA <=> 3-Oxooctanoyl-CoA. Reaction R04747 (139942872, 139952309, 139948784), as in step 20 of module M00087.
(10) 3-Oxooctanoyl-CoA <=> (S)-3-Hydroxyoctanoyl-CoA. Reaction R04745 (139953199, 139949278, 139952214), as in step 19 of module M00087.
(11) (S)-3-Hydroxyoctanoyl-CoA <=> trans-Oct-2-enoyl-CoA. Reaction R04746 (139944228, 139949278, 139952214), as in step 18 of module M00087.
(12) trans-Oct-2-enoyl-CoA => Octanoyl-CoA. Octanoyl-CoA + NADP+ <=> trans-Oct-2-enoyl-CoA + NADPH + H+ (R03776, EC 1.3.1.38). Catalysed by mitochondrial enoyl-[acyl-carrier protein] reductase / trans-2-enoyl-CoA reductase: 139952148.
(13) Octanoyl-CoA + Acetyl-CoA <=> 3-Oxodecanoyl-CoA. Reaction R03778 (139942872, 139952309, 139948784), as in step 16 of module M00087.
(14) 3-Oxodecanoyl-CoA <=> (S)-Hydroxydecanoyl-CoA. Reaction R04743 (139953199, 139949278, 139952214), as in step 15 of module M00087.
(15) (S)-Hydroxydecanoyl-CoA <=> trans-Dec-2-enoyl-CoA. Reaction R04744 (139944228, 139949278, 139952214), as in step 14 of module M00087.
(16) trans-Dec-2-enoyl-CoA => Decanoyl-CoA. Decanoyl-CoA + NADP+ <=> trans-Dec-2-enoyl-CoA + NADPH + H+ (R04753, EC 1.3.1.38). Catalysed by mitochondrial enoyl-[acyl-carrier protein] reductase / trans-2-enoyl-CoA reductase: 139952148.
(17) Decanoyl-CoA + Acetyl-CoA <=> 3-Oxododecanoyl-CoA. Reaction R04742 (139942872, 139952309, 139948784), as in step 12 of module M00087.
(18) 3-Oxododecanoyl-CoA <=> (S)-3-Hydroxydodecanoyl-CoA. Reaction R04741 (139953199, 139949278, 139952214), as in step 11 of module M00087.
(19) (S)-3-Hydroxydodecanoyl-CoA <=> 2-trans-Dodecenoyl-CoA. Reaction R04170 (139944228, 139949278, 139952214), as in step 10 of module M00087.
(20) 2-trans-Dodecenoyl-CoA => Lauroyl-CoA. Lauroyl-CoA + NADP+ <=> 2-trans-Dodecenoyl-CoA + NADPH + H+ (R03856, EC 1.3.1.38). Catalysed by mitochondrial enoyl-[acyl-carrier protein] reductase / trans-2-enoyl-CoA reductase: 139952148.
(21) Lauroyl-CoA + Acetyl-CoA <=> 3-Oxotetradecanoyl-CoA. Reaction R03858 (139942872, 139952309, 139948784), as in step 8 of module M00087.
(22) 3-Oxotetradecanoyl-CoA <=> (S)-3-Hydroxytetradecanoyl-CoA. Reaction R04739 (139953199, 139949278, 139952214), as in step 7 of module M00087.
(23) (S)-3-Hydroxytetradecanoyl-CoA <=> trans-Tetradec-2-enoyl-CoA. Reaction R04740 (139944228, 139949278, 139952214), as in step 6 of module M00087.
(24) trans-Tetradec-2-enoyl-CoA => Tetradecanoyl-CoA. Tetradecanoyl-CoA + NADP+ <=> trans-Tetradec-2-enoyl-CoA + NADPH + H+ (R03989, EC 1.3.1.38). Catalysed by mitochondrial enoyl-[acyl-carrier protein] reductase / trans-2-enoyl-CoA reductase: 139952148.
(25) Tetradecanoyl-CoA + Acetyl-CoA <=> 3-Oxopalmitoyl-CoA. Reaction R03991 (139942872, 139952309, 139948784), as in step 4 of module M00087.
(26) 3-Oxopalmitoyl-CoA <=> (S)-3-Hydroxyhexadecanoyl-CoA. Reaction R04737 (139953199, 139949278, 139952214), as in step 3 of module M00087.
(27) (S)-3-Hydroxyhexadecanoyl-CoA <=> trans-Hexadec-2-enoyl-CoA. Reaction R04738 (139944228, 139949278, 139952214), as in step 2 of module M00087.
(28) trans-Hexadec-2-enoyl-CoA => Palmitoyl-CoA. Palmitoyl-CoA + NADP+ <=> trans-Hexadec-2-enoyl-CoA + NADPH + H+ (R01278, EC 1.3.1.38). Catalysed by mitochondrial enoyl-[acyl-carrier protein] reductase / trans-2-enoyl-CoA reductase: 139952148.

[beta-Oxidation, peroxisome, VLCFA (module M00861, complete in this genome)]
(1) (6Z,9Z,12Z,15Z,18Z,21Z)-Tetracosahexaenoyl-CoA => (2E,6Z,9Z,12Z,15Z,18Z,21Z)-Tetracosaheptaenoyl-CoA. (6Z,9Z,12Z,15Z,18Z,21Z)-Tetracosahexaenoyl-CoA + Oxygen <=> (2E,6Z,9Z,12Z,15Z,18Z,21Z)-Tetracosaheptaenoyl-CoA + Hydrogen peroxide (R07934, EC 1.3.3.6). Catalysed by acyl-CoA oxidase: 139949859.
(2) (2E,6Z,9Z,12Z,15Z,18Z,21Z)-Tetracosaheptaenoyl-CoA => (3R,6Z,9Z,12Z,15Z,18Z,21Z)-3-Hydroxytetracosahexaenoyl-CoA. (3R,6Z,9Z,12Z,15Z,18Z,21Z)-3-Hydroxytetracosahexaenoyl-CoA <=> (2E,6Z,9Z,12Z,15Z,18Z,21Z)-Tetracosaheptaenoyl-CoA + H2O (R07935, EC 4.2.1.119). Catalysed by (3R)-3-hydroxyacyl-CoA dehydrogenase / 3a,7a,12a-trihydroxy-5b-cholest-24-enoyl-CoA hydratase / enoyl-CoA hydratase 2: 139941528.
(3) (3R,6Z,9Z,12Z,15Z,18Z,21Z)-3-Hydroxytetracosahexaenoyl-CoA => (6Z,9Z,12Z,15Z,18Z,21Z)-3-Oxotetracosahexaenoyl-CoA. (3R,6Z,9Z,12Z,15Z,18Z,21Z)-3-Hydroxytetracosahexaenoyl-CoA + NAD+ <=> (6Z,9Z,12Z,15Z,18Z,21Z)-3-Oxotetracosahexaenoyl-CoA + NADH + H+ (R07936, EC 1.1.1.-). Catalysed by (3R)-3-hydroxyacyl-CoA dehydrogenase / 3a,7a,12a-trihydroxy-5b-cholest-24-enoyl-CoA hydratase / enoyl-CoA hydratase 2: 139941528.
(4) (6Z,9Z,12Z,15Z,18Z,21Z)-3-Oxotetracosahexaenoyl-CoA => (4Z,7Z,10Z,13Z,16Z,19Z)-Docosahexaenoyl-CoA. (4Z,7Z,10Z,13Z,16Z,19Z)-Docosahexaenoyl-CoA + Acetyl-CoA <=> CoA + (6Z,9Z,12Z,15Z,18Z,21Z)-3-Oxotetracosahexaenoyl-CoA (R07937, EC 2.3.1.16, 2.3.1.176). Catalysed by acetyl-CoA acyltransferase 1: 139948784; sterol carrier protein 2: 139946579.
(5) New starting compound: (6Z,9Z,12Z,15Z,18Z)-Tetracosapentaenoyl-CoA => (2E,6Z,9Z,12Z,15Z,18Z)-Tetracosahexaenoyl-CoA. (6Z,9Z,12Z,15Z,18Z)-Tetracosapentaenoyl-CoA + Oxygen <=> (2E,6Z,9Z,12Z,15Z,18Z)-Tetracosahexaenoyl-CoA + Hydrogen peroxide (R07950, EC 1.3.3.6). Catalysed by acyl-CoA oxidase: 139949859.
(6) (2E,6Z,9Z,12Z,15Z,18Z)-Tetracosahexaenoyl-CoA => (3R,6Z,9Z,12Z,15Z,18Z)-3-Hydroxytetracosapentaenoyl-CoA. (3R,6Z,9Z,12Z,15Z,18Z)-3-Hydroxytetracosapentaenoyl-CoA <=> (2E,6Z,9Z,12Z,15Z,18Z)-Tetracosahexaenoyl-CoA + H2O (R07951, EC 4.2.1.119). Catalysed by (3R)-3-hydroxyacyl-CoA dehydrogenase / 3a,7a,12a-trihydroxy-5b-cholest-24-enoyl-CoA hydratase / enoyl-CoA hydratase 2: 139941528.
(7) (3R,6Z,9Z,12Z,15Z,18Z)-3-Hydroxytetracosapentaenoyl-CoA => (6Z,9Z,12Z,15Z,18Z)-3-Oxotetracosapentaenoyl-CoA. (3R,6Z,9Z,12Z,15Z,18Z)-3-Hydroxytetracosapentaenoyl-CoA + NAD+ <=> (6Z,9Z,12Z,15Z,18Z)-3-Oxotetracosapentaenoyl-CoA + NADH + H+ (R07952, EC 1.1.1.-). Catalysed by (3R)-3-hydroxyacyl-CoA dehydrogenase / 3a,7a,12a-trihydroxy-5b-cholest-24-enoyl-CoA hydratase / enoyl-CoA hydratase 2: 139941528.
(8) (6Z,9Z,12Z,15Z,18Z)-3-Oxotetracosapentaenoyl-CoA => (4Z,7Z,10Z,13Z,16Z)-Docosapentaenoyl-CoA. (4Z,7Z,10Z,13Z,16Z)-Docosapentaenoyl-CoA + Acetyl-CoA <=> CoA + (6Z,9Z,12Z,15Z,18Z)-3-Oxotetracosapentaenoyl-CoA (R07953, EC 2.3.1.16, 2.3.1.176). Catalysed by acetyl-CoA acyltransferase 1: 139948784; sterol carrier protein 2: 139946579.

[Fatty acid biosynthesis, initiation (module M00082, partly present)]
(1) Acetyl-CoA => Malonyl-CoA. ATP + Acetyl-CoA + HCO3- <=> ADP + Orthophosphate + Malonyl-CoA (R00742, EC 6.4.1.2). Catalysed by acetyl-CoA carboxylase / biotin carboxylase 1: 139954219.
(2) Malonyl-CoA => Malonyl-[acyl-carrier protein]. Malonyl-CoA + Acyl-carrier protein <=> CoA + Malonyl-[acyl-carrier protein] (R01626, EC 2.3.1.39). Catalysed by [acyl-carrier-protein] S-malonyltransferase: 139935054.
(3) From the substrate of step 1: Acetyl-CoA => Acetyl-[acyl-carrier protein]. Reaction R01624.
(4) Acetyl-[acyl-carrier protein] + Malonyl-[acyl-carrier protein] => Acetoacetyl-[acp]. Acetyl-[acyl-carrier protein] + Malonyl-[acyl-carrier protein] <=> Acetoacetyl-[acp] + CO2 + Acyl-carrier protein (R04355, EC 2.3.1.179). Catalysed by 3-oxoacyl-[acyl-carrier-protein] synthase II: 139951691.

[Further reactions]
* (3R)-3-Hydroxybutanoyl-[acyl-carrier protein] => But-2-enoyl-[acyl-carrier protein]. (3R)-3-Hydroxybutanoyl-[acyl-carrier protein] <=> But-2-enoyl-[acyl-carrier protein] + H2O (R04428, EC 4.2.1.-). Catalysed by 3-hydroxyacyl-thioester dehydratase, animal type: 139954583.
* But-2-enoyl-[acyl-carrier protein] => Butyryl-[acp]. Butyryl-[acp] + NADP+ <=> But-2-enoyl-[acyl-carrier protein] + NADPH + H+ (R04430, EC 1.3.1.-). Catalysed by mitochondrial enoyl-[acyl-carrier protein] reductase / trans-2-enoyl-CoA reductase: 139952148.
* Butyryl-[acp] + Malonyl-[acyl-carrier protein] => 3-Oxohexanoyl-[acp]. Butyryl-[acp] + Malonyl-[acyl-carrier protein] <=> 3-Oxohexanoyl-[acp] + CO2 + Acyl-carrier protein (R04952, EC 2.3.1.179). Catalysed by 3-oxoacyl-[acyl-carrier-protein] synthase II: 139951691.
* (3R)-3-Hydroxyhexanoyl-[acyl-carrier protein] => trans-Hex-2-enoyl-[acp]. (3R)-3-Hydroxyhexanoyl-[acyl-carrier protein] <=> trans-Hex-2-enoyl-[acp] + H2O (R04954, EC 4.2.1.-). Catalysed by 3-hydroxyacyl-thioester dehydratase, animal type: 139954583.
* trans-Hex-2-enoyl-[acp] => Hexanoyl-[acp]. Hexanoyl-[acp] + NADP+ <=> trans-Hex-2-enoyl-[acp] + NADPH + H+ (R04956, EC 1.3.1.-). Catalysed by mitochondrial enoyl-[acyl-carrier protein] reductase / trans-2-enoyl-CoA reductase: 139952148.
* Hexanoyl-[acp] + Malonyl-[acyl-carrier protein] => 3-Oxooctanoyl-[acp]. Hexanoyl-[acp] + Malonyl-[acyl-carrier protein] <=> 3-Oxooctanoyl-[acp] + CO2 + Acyl-carrier protein (R04957, EC 2.3.1.179). Catalysed by 3-oxoacyl-[acyl-carrier-protein] synthase II: 139951691.
* (3R)-3-Hydroxyoctanoyl-[acyl-carrier protein] => trans-Oct-2-enoyl-[acp]. (3R)-3-Hydroxyoctanoyl-[acyl-carrier protein] <=> trans-Oct-2-enoyl-[acp] + H2O (R04537, EC 4.2.1.-). Catalysed by 3-hydroxyacyl-thioester dehydratase, animal type: 139954583.
* trans-Oct-2-enoyl-[acp] => Octanoyl-[acp]. Octanoyl-[acp] + NADP+ <=> trans-Oct-2-enoyl-[acp] + NADPH + H+ (R04959, EC 1.3.1.-). Catalysed by mitochondrial enoyl-[acyl-carrier protein] reductase / trans-2-enoyl-CoA reductase: 139952148.
* Octanoyl-[acp] + Malonyl-[acyl-carrier protein] => 3-Oxodecanoyl-[acp]. Octanoyl-[acp] + Malonyl-[acyl-carrier protein] <=> 3-Oxodecanoyl-[acp] + CO2 + Acyl-carrier protein (R04960, EC 2.3.1.179). Catalysed by 3-oxoacyl-[acyl-carrier-protein] synthase II: 139951691.
* (3R)-3-Hydroxydecanoyl-[acyl-carrier protein] => trans-Dec-2-enoyl-[acp]. (3R)-3-Hydroxydecanoyl-[acyl-carrier protein] <=> trans-Dec-2-enoyl-[acp] + H2O (R04535, EC 4.2.1.-). Catalysed by 3-hydroxyacyl-thioester dehydratase, animal type: 139954583.
* trans-Dec-2-enoyl-[acp] => Decanoyl-[acp]. Decanoyl-[acp] + NADP+ <=> trans-Dec-2-enoyl-[acp] + NADPH + H+ (R04962, EC 1.3.1.-). Catalysed by mitochondrial enoyl-[acyl-carrier protein] reductase / trans-2-enoyl-CoA reductase: 139952148.
* Decanoyl-[acp] + Malonyl-[acyl-carrier protein] => 3-Oxododecanoyl-[acp]. Decanoyl-[acp] + Malonyl-[acyl-carrier protein] <=> 3-Oxododecanoyl-[acp] + CO2 + Acyl-carrier protein (R04963, EC 2.3.1.179). Catalysed by 3-oxoacyl-[acyl-carrier-protein] synthase II: 139951691.
* (3R)-3-Hydroxydodecanoyl-[acyl-carrier protein] => trans-Dodec-2-enoyl-[acp]. (3R)-3-Hydroxydodecanoyl-[acyl-carrier protein] <=> trans-Dodec-2-enoyl-[acp] + H2O (R04965, EC 4.2.1.-). Catalysed by 3-hydroxyacyl-thioester dehydratase, animal type: 139954583.
* trans-Dodec-2-enoyl-[acp] => Dodecanoyl-[acyl-carrier protein]. Dodecanoyl-[acyl-carrier protein] + NADP+ <=> trans-Dodec-2-enoyl-[acp] + NADPH + H+ (R04725, EC 1.3.1.-). Catalysed by mitochondrial enoyl-[acyl-carrier protein] reductase / trans-2-enoyl-CoA reductase: 139952148.
* Dodecanoyl-[acyl-carrier protein] + Malonyl-[acyl-carrier protein] => 3-Oxotetradecanoyl-[acp]. Dodecanoyl-[acyl-carrier protein] + Malonyl-[acyl-carrier protein] <=> 3-Oxotetradecanoyl-[acp] + CO2 + Acyl-carrier protein (R04726, EC 2.3.1.179). Catalysed by 3-oxoacyl-[acyl-carrier-protein] synthase II: 139951691.
* (3R)-3-Hydroxytetradecanoyl-[acyl-carrier protein] => trans-Tetradec-2-enoyl-[acp]. (3R)-3-Hydroxytetradecanoyl-[acyl-carrier protein] <=> trans-Tetradec-2-enoyl-[acp] + H2O (R04568, EC 4.2.1.-). Catalysed by 3-hydroxyacyl-thioester dehydratase, animal type: 139954583.
* trans-Tetradec-2-enoyl-[acp] => Tetradecanoyl-[acp]. Tetradecanoyl-[acp] + NADP+ <=> trans-Tetradec-2-enoyl-[acp] + NADPH + H+ (R04967, EC 1.3.1.-). Catalysed by mitochondrial enoyl-[acyl-carrier protein] reductase / trans-2-enoyl-CoA reductase: 139952148.
* Tetradecanoyl-[acp] + Malonyl-[acyl-carrier protein] => 3-Oxohexadecanoyl-[acp]. Tetradecanoyl-[acp] + Malonyl-[acyl-carrier protein] <=> 3-Oxohexadecanoyl-[acp] + CO2 + Acyl-carrier protein (R04968, EC 2.3.1.179). Catalysed by 3-oxoacyl-[acyl-carrier-protein] synthase II: 139951691.
* (3R)-3-Hydroxypalmitoyl-[acyl-carrier protein] => trans-Hexadec-2-enoyl-[acp]. (3R)-3-Hydroxypalmitoyl-[acyl-carrier protein] <=> trans-Hexadec-2-enoyl-[acp] + H2O (R04544, EC 4.2.1.-). Catalysed by 3-hydroxyacyl-thioester dehydratase, animal type: 139954583.
* trans-Hexadec-2-enoyl-[acp] => Hexadecanoyl-[acp]. Hexadecanoyl-[acp] + NADP+ <=> trans-Hexadec-2-enoyl-[acp] + NADPH + H+ (R04970, EC 1.3.1.-). Catalysed by mitochondrial enoyl-[acyl-carrier protein] reductase / trans-2-enoyl-CoA reductase: 139952148.
* Hexadecanoic acid => Palmitoyl-CoA. ATP + Hexadecanoic acid + CoA <=> AMP + Palmitoyl-CoA + Diphosphate (R01280, EC 6.2.1.3). Catalysed by long-chain-fatty-acid---CoA ligase: 139953050; long-chain-fatty-acid---CoA ligase: 139941384.
* Hexadecanoyl-[acp] => 3-Oxostearoyl-[acp]. Hexadecanoyl-[acp] + Malonyl-[acyl-carrier protein] <=> 3-Oxostearoyl-[acp] + Acyl-carrier protein + CO2 (R07762, EC 2.3.1.179, 2.3.1.199). Catalysed by 3-oxoacyl-[acyl-carrier-protein] synthase II: 139951691; elongation of very long chain fatty acids protein 6: 139952996.
* Palmitoyl-CoA => 3-Oxostearoyl-CoA. Malonyl-CoA + Palmitoyl-CoA <=> 3-Oxostearoyl-CoA + CoA + CO2 (R07758, EC 2.3.1.199). Catalysed by elongation of very long chain fatty acids protein 6: 139952996.
* 3-Oxostearoyl-CoA => 3-Hydroxyoctadecanoyl-CoA. 3-Oxostearoyl-CoA + NADPH + H+ <=> 3-Hydroxyoctadecanoyl-CoA + NADP+ (R07759, EC 1.1.1.330). Catalysed by 17beta-estradiol 17-dehydrogenase / very-long-chain 3-oxoacyl-CoA reductase: 139942469.
* (2E)-Octadecenoyl-CoA => Stearoyl-CoA. (2E)-Octadecenoyl-CoA + NADPH + H+ <=> Stearoyl-CoA + NADP+ (R07761, EC 1.3.1.93). Catalysed by very-long-chain enoyl-CoA reductase: 139946331.
* L-Palmitoylcarnitine => Palmitoyl-CoA. Palmitoyl-CoA + L-Carnitine <=> CoA + L-Palmitoylcarnitine (R01923, EC 2.3.1.21). Catalysed by carnitine O-palmitoyltransferase 1, liver isoform: 139937093.
* Malonate => Malonyl-CoA. ATP + Malonate + CoA <=> AMP + Diphosphate + Malonyl-CoA (R12300, EC 6.2.1.76, 6.2.1.-). Catalysed by malonyl-CoA/methylmalonyl-CoA synthetase: 139934636.

[Other genes on the map]
* 139953022: elongation of very long chain fatty acids protein 5 [K10244; EC 2.3.1.199]
* 139940003: very long chain fatty acid elongase 4-like [K10249; EC 2.3.1.199]
* 139953512: very long chain fatty acid elongase 4-like [K10249; EC 2.3.1.199]
* 139953638: very long chain fatty acid elongase 4-like [K10249; EC 2.3.1.199]
* 139945717: elongation of very long chain fatty acids protein 7 [K10250; EC 2.3.1.199]
* 139948247: 17beta-estradiol 17-dehydrogenase / 3alpha(17beta)-hydroxysteroid dehydrogenase (NAD+) / 3-oxoacyl-[acyl-carrier protein] reductase alpha subunit [K13370; EC 1.1.1.62, 1.1.1.239]

[Modules complete in this genome]
* beta-Oxidation, acyl-CoA synthesis (M00086)
* Fatty acid elongation in mitochondria (M00085)
* beta-Oxidation (M00087)
* beta-Oxidation, peroxisome, VLCFA (M00861)
